YT_bin_21_pep (JianfengLiu1/Biohydrogen_GEMs_iMeta): Citric Acid Cycle
Organism: an organism or community that the file does not name
3 reactions and 3 genes.
The model file names no subsystems; reactions are grouped by the subsystem or pathway that their identifiers have in BiGG, VMH, KEGG or MetaCyc, so a group may be only a fragment of its pathway.

1. 2-Oxogluterate dehydrogenase, EC 1.2.1.52, 1.2.4.2, 1.8.1.4, 2.3.1.61
   2-Oxoglutarate + Coenzyme A + Nicotinamide adenine dinucleotide -> CO2 + Nicotinamide adenine dinucleotide - reduced + Succinyl-CoA  (cytosol)
   Genes: YT_bin_21_GM000897

2. Fumarase, EC 4.2.1.2
   Fumarate + H2O <-> L-Malate  (cytosol)
   Genes: YT_bin_21_GM000078

3. Malate dehydrogenase, EC 1.1.1.299, 1.1.1.37
   L-Malate + Nicotinamide adenine dinucleotide <-> H+ + Nicotinamide adenine dinucleotide - reduced + Oxaloacetate  (cytosol)
   Genes: YT_bin_21_GM000846